trehalose degradation IV in an organism or community that the file does not name
Subsystem of GCA_001314995.1 (dienerlab/2026_strain_course), a genome-scale metabolic model of an organism or community that the file does not name. It holds 37 reactions and 1 gene.

1. ATP:D-glucose 6-phosphotransferase, EC 2.7.1.1, 2.7.1.2
   D-Glucose + ATP -> H+ + ADP + D-glucose-6-phosphate  (cytosol)
   Genes: CP012938_1_2598

2. ITP:D-glucose 6-phosphotransferase, EC 2.7.1.1, 2.7.1.2
   D-Glucose + ITP -> H+ + D-glucose-6-phosphate + IDP  (cytosol)
   Genes: CP012938_1_2598

3. ATP:D-fructose 6-phosphotransferase, EC 2.7.1.1, 2.7.1.2
   ATP + D-Fructose -> H+ + ADP + D-fructose-6-phosphate  (cytosol)
   Genes: CP012938_1_2598

4. ITP:D-fructose 6-phosphotransferase, EC 2.7.1.1, 2.7.1.2
   D-Fructose + ITP -> H+ + IDP + D-fructose-6-phosphate  (cytosol)
   Genes: CP012938_1_2598

5. dATP:D-glucose 6-phosphotransferase, EC 2.7.1.1, 2.7.1.2
   D-Glucose + dATP -> H+ + D-glucose-6-phosphate + dADP  (cytosol)
   Genes: CP012938_1_2598

6. dATP:D-fructose 6-phosphotransferase, EC 2.7.1.1, 2.7.1.2
   D-Fructose + dATP -> H+ + D-fructose-6-phosphate + dADP  (cytosol)
   Genes: CP012938_1_2598

7. ATP:D-mannose 6-phosphotransferase, EC 2.7.1.1, 2.7.1.2
   ATP + D-Mannose -> H+ + ADP + D-mannose-6-phosphate  (cytosol)
   Genes: CP012938_1_2598

8. ITP:D-mannose 6-phosphotransferase, EC 2.7.1.1, 2.7.1.2
   ITP + D-Mannose -> H+ + IDP + D-mannose-6-phosphate  (cytosol)
   Genes: CP012938_1_2598

9. dATP:D-mannose 6-phosphotransferase, EC 2.7.1.1, 2.7.1.2
   dATP + D-Mannose -> H+ + D-mannose-6-phosphate + dADP  (cytosol)
   Genes: CP012938_1_2598

10. ATP:beta-D-glucose 6-phosphotransferase, EC 2.7.1.1, 2.7.1.2
   beta-D-Glucose + ATP -> H+ + ADP + beta-D-Glucose 6-phosphate  (cytosol)
   Genes: CP012938_1_2598

11. ATP:D-glucosamine 6-phosphotransferase, EC 2.7.1.1, 2.7.1.2
   ATP + GLUM -> H+ + ADP + D-Glucosamine phosphate  (cytosol)
   Genes: CP012938_1_2598

12. ITP:D-glucosamine 6-phosphotransferase, EC 2.7.1.1, 2.7.1.2
   ITP + GLUM -> H+ + IDP + D-Glucosamine phosphate  (cytosol)
   Genes: CP012938_1_2598

13. dATP:D-glucosamine 6-phosphotransferase, EC 2.7.1.1, 2.7.1.2
   dATP + GLUM -> H+ + D-Glucosamine phosphate + dADP  (cytosol)
   Genes: CP012938_1_2598

14. ATP:D-hexose 6-phosphotransferase, EC 2.7.1.1, 2.7.1.2
   ATP + D-Hexose -> ADP + D-Hexose 6-phosphate  (cytosol)
   Genes: CP012938_1_2598

15. ITP:D-hexose 6-phosphotransferase, EC 2.7.1.1, 2.7.1.2
   ITP + D-Hexose -> IDP + D-Hexose 6-phosphate  (cytosol)
   Genes: CP012938_1_2598

16. dATP:D-hexose 6-phosphotransferase, EC 2.7.1.1, 2.7.1.2
   dATP + D-Hexose -> dADP + D-Hexose 6-phosphate  (cytosol)
   Genes: CP012938_1_2598

17. ATP:D-hexose 6-phosphotransferase, EC 2.7.1.1, 2.7.1.2
   ATP + Sorbitol -> H+ + ADP + Sorbitol 6-phosphate  (cytosol)
   Genes: CP012938_1_2598

18. ITP:D-hexose 6-phosphotransferase, EC 2.7.1.1, 2.7.1.2
   ITP + Sorbitol -> H+ + IDP + Sorbitol 6-phosphate  (cytosol)
   Genes: CP012938_1_2598

19. dATP:D-hexose 6-phosphotransferase, EC 2.7.1.1, 2.7.1.2
   dATP + Sorbitol -> H+ + dADP + Sorbitol 6-phosphate  (cytosol)
   Genes: CP012938_1_2598

20. ITP:D-glucose 6-phosphotransferase, EC 2.7.1.1, 2.7.1.2
   ITP + ALPHA-D-GLUCOSE -> H+ + IDP + 6-O-phosphonato-alpha-D-glucopyranose  (cytosol)
   Genes: CP012938_1_2598

21. ITP:D-glucose 6-phosphotransferase, EC 2.7.1.1, 2.7.1.2
   beta-D-Glucose + ITP -> H+ + IDP + beta-D-Glucose 6-phosphate  (cytosol)
   Genes: CP012938_1_2598

22. ATP:D-fructose 6-phosphotransferase, EC 2.7.1.1, 2.7.1.2
   ATP + D-Fructose -> H+ + ADP + 6-O-phosphonato-beta-D-fructofuranose  (cytosol)
   Genes: CP012938_1_2598

23. ITP:D-fructose 6-phosphotransferase, EC 2.7.1.1, 2.7.1.2
   D-Fructose + ITP -> H+ + IDP + 6-O-phosphonato-beta-D-fructofuranose  (cytosol)
   Genes: CP012938_1_2598

24. dATP:D-glucose 6-phosphotransferase, EC 2.7.1.1, 2.7.1.2
   dATP + ALPHA-D-GLUCOSE -> H+ + dADP + 6-O-phosphonato-alpha-D-glucopyranose  (cytosol)
   Genes: CP012938_1_2598

25. dATP:D-glucose 6-phosphotransferase, EC 2.7.1.1, 2.7.1.2
   beta-D-Glucose + dATP -> H+ + dADP + beta-D-Glucose 6-phosphate  (cytosol)
   Genes: CP012938_1_2598

26. dATP:D-fructose 6-phosphotransferase, EC 2.7.1.1, 2.7.1.2
   D-Fructose + dATP -> H+ + dADP + 6-O-phosphonato-beta-D-fructofuranose  (cytosol)
   Genes: CP012938_1_2598

27. ATP:D-mannose 6-phosphotransferase, EC 2.7.1.1, 2.7.1.2
   ATP + ALPHA-D-MANNOSE -> H+ + ADP + D-mannose-6-phosphate  (cytosol)
   Genes: CP012938_1_2598

28. ATP:D-mannose 6-phosphotransferase, EC 2.7.1.1, 2.7.1.2
   ATP + beta-D-Mannose -> H+ + ADP + D-mannose-6-phosphate  (cytosol)
   Genes: CP012938_1_2598

29. ITP:D-mannose 6-phosphotransferase, EC 2.7.1.1, 2.7.1.2
   ITP + ALPHA-D-MANNOSE -> H+ + IDP + D-mannose-6-phosphate  (cytosol)
   Genes: CP012938_1_2598

30. ITP:D-mannose 6-phosphotransferase, EC 2.7.1.1, 2.7.1.2
   ITP + beta-D-Mannose -> H+ + IDP + D-mannose-6-phosphate  (cytosol)
   Genes: CP012938_1_2598

31. dATP:D-mannose 6-phosphotransferase, EC 2.7.1.1, 2.7.1.2
   dATP + ALPHA-D-MANNOSE -> H+ + D-mannose-6-phosphate + dADP  (cytosol)
   Genes: CP012938_1_2598

32. dATP:D-mannose 6-phosphotransferase, EC 2.7.1.1, 2.7.1.2
   dATP + beta-D-Mannose -> H+ + D-mannose-6-phosphate + dADP  (cytosol)
   Genes: CP012938_1_2598

33. ATP:alpha-D-glucose 6-phosphotransferase, EC 2.7.1.1, 2.7.1.2
   ATP + ALPHA-D-GLUCOSE -> H+ + ADP + 6-O-phosphonato-alpha-D-glucopyranose  (cytosol)
   Genes: CP012938_1_2598

34. ATP:D-glucosamine 6-phosphotransferase, EC 2.7.1.1, 2.7.1.2
   ATP + beta-D-Glucosamine -> H+ + ADP + D-Glucosamine phosphate  (cytosol)
   Genes: CP012938_1_2598

35. ITP:D-glucosamine 6-phosphotransferase, EC 2.7.1.1, 2.7.1.2
   ITP + beta-D-Glucosamine -> H+ + IDP + D-Glucosamine phosphate  (cytosol)
   Genes: CP012938_1_2598

36. dATP:D-glucosamine 6-phosphotransferase, EC 2.7.1.1, 2.7.1.2
   dATP + beta-D-Glucosamine -> H+ + D-Glucosamine phosphate + dADP  (cytosol)
   Genes: CP012938_1_2598

37. ATP:D-fructose 6-phosphotransferase, EC 2.7.1.1, 2.7.1.2
   ATP + FRUCTOSE -> H+ + ADP + 6-O-phosphonato-beta-D-fructofuranose  (cytosol)
   Genes: CP012938_1_2598